Bacillus subtilis (jmcamza/biotech-strains-gems): Histidine metabolism
Organism: Bacillus subtilis
9 reactions and 9 genes.
The model file names no subsystems; reactions are grouped by the subsystem or pathway that their identifiers have in BiGG, VMH, KEGG or MetaCyc, so a group may be only a fragment of its pathway.

1. Allantoate amidinohydrolase  reversible, EC 3.5.3.4
   Allantoate + H2O <=> (-)-Ureidoglycolate + Urea  (cytosol)
   Genes: WP_013353468.1

2. Histidinol-phosphatase, EC 3.1.3.15
   H2O + L-Histidinol phosphate => L-Histidinol + Phosphate  (cytosol)
   Genes: WP_013353191.1

3. Histidinol dehydrogenase, EC 1.1.1.23
   H2O + L-Histidinol + 2 NAD+ => 3 H+ + L-Histidine + 2 NADH  (cytosol)
   Genes: WP_013353739.1

4. Histidase r, EC 4.3.1.3
   L-Histidine => Ammonium + Urocanate  (cytosol)
   Genes: WP_014471244.1

5. Urocanase, EC 4.2.1.49
   H2O + Urocanate => 4-Imidazolone-5-propanoate  (cytosol)
   Genes: WP_014471245.1

6. 1-(5-phosphoribosyl)-5-[(5-phosphoribosylamino)methylideneamino)imidazole-4-carboxamide isomerase, EC 5.3.1.16
   1-(5-Phosphoribosyl)-5-[(5-phosphoribosylamino)methylideneamino]imidazole-4-carboxamide <=> 5-[(5-phospho-1-deoxyribulos-1-ylamino)methylideneamino]-1-(5-phosphoribosyl)imidazole-4-carboxamide  (cytosol)
   Genes: WP_013353736.1

7. Phosphoribosylpyrophosphate synthetase, EC 2.7.6.1
   ATP + Alpha-D-Ribose 5-phosphate <=> AMP + H+ + 5-Phospho-alpha-D-ribose 1-diphosphate  (cytosol)
   Genes: WP_013350761.1

8. ATP phosphoribosyltransferase, EC 2.4.2.17
   ATP + 5-Phospho-alpha-D-ribose 1-diphosphate => Diphosphate + 1-(5-Phosphoribosyl)-ATP  (cytosol)
   Genes: WP_013353740.1

9. Phosphoribosyl-ATP pyrophosphatase, EC 3.6.1.31
   H2O + 1-(5-Phosphoribosyl)-ATP => H+ + Diphosphate + 1-(5-Phosphoribosyl)-AMP  (cytosol)
   Genes: WP_013353734.1

Genes: WP_013353468.1, WP_013353740.1, WP_014471244.1, WP_013353739.1, WP_013353191.1, WP_013353734.1, WP_013353736.1, WP_013350761.1, WP_014471245.1